One subsystem of GCA_001025215.1 (dienerlab/2026_strain_course), a genome-scale metabolic model of an organism or community that the file does not name: 26 reactions and 5 genes.

reaction | equation | compartment | EC | gene rule | PMID
Butyryl-[acyl-carrier protein]:malonyl-CoA C-acyltransferase(decarboxylating, oxoacyl- and enoyl-reducing) | H+ + NADH + But-2-enoyl-[acyl-carrier protein] -> NAD + Butyryl-ACP | cytosol | 2.3.1.85, 2.3.1.86 | AP012330_1_1550 or AP012330_1_258 or AP012330_1_813 or AP012330_1_875 or AP012330_1_995 | -
butyryl-[acyl-carrier protein]:malonyl-[acyl-carrier-protein] C-acyltransferase (decarboxylating) | H+ + Butyryl-ACP + Malonyl-acyl-carrierprotein- -> CO2 + 3-Oxohexanoyl-[acp] + ACP | cytosol | 2.3.1.85, 2.3.1.86 | AP012330_1_1550 or AP012330_1_813 or AP012330_1_875 or AP012330_1_995 | -
(3R)-3-Hydroxyhexanoyl-[acyl-carrier-protein]:NADP+ oxidoreductase | NADP + D-3-Hydroxyhexanoyl-[acp] <-> H+ + NADPH + 3-Oxohexanoyl-[acp] | cytosol | 2.3.1.85, 2.3.1.86 | AP012330_1_1550 or AP012330_1_258 or AP012330_1_813 or AP012330_1_875 or AP012330_1_995 | -
Dodecanoyl-[acyl-carrier protein]:malonyl-CoA C-acyltransferase(decarboxylating, oxoacyl- and enoyl-reducing) | H+ + NADH + (2E)-Dodecenoyl-[acp] -> NAD + Dodecanoyl-ACP | cytosol | 2.3.1.85, 2.3.1.86 | AP012330_1_1550 or AP012330_1_258 or AP012330_1_813 or AP012330_1_875 or AP012330_1_995 | -
dodecanoyl-[acyl-carrier-protein]:malonyl-[acyl-carrier-protein] C-acyltransferase (decarboxylating) | H+ + Dodecanoyl-ACP + Malonyl-acyl-carrierprotein- -> CO2 + 3-oxotetradecanoyl-acp + ACP | cytosol | 2.3.1.85, 2.3.1.86 | AP012330_1_1550 or AP012330_1_813 or AP012330_1_875 or AP012330_1_995 | -
(3R)-3-Hydroxytetradecanoyl-[acyl-carrier-protein]:NADP+ oxidoreductase | NADP + HMA <-> H+ + NADPH + 3-oxotetradecanoyl-acp | cytosol | 2.3.1.85, 2.3.1.86 | AP012330_1_1550 or AP012330_1_258 or AP012330_1_813 or AP012330_1_875 or AP012330_1_995 | -
(3R)-3-Hydroxybutanoyl-[acyl-carrier-protein] hydro-lyase | D-3-Hydroxyhexanoyl-[acp] <-> H2O + (2E)-Hexenoyl-[acp] | cytosol | 2.3.1.85, 2.3.1.86 | AP012330_1_1550 or AP012330_1_258 or AP012330_1_813 or AP012330_1_875 or AP012330_1_995 | -
Hexanoyl-[acyl-carrier protein]:malonyl-CoA C-acyltransferase(decarboxylating, oxoacyl- and enoyl-reducing) | H+ + NADH + (2E)-Hexenoyl-[acp] -> NAD + Hexanoyl-ACP | cytosol | 2.3.1.85, 2.3.1.86 | AP012330_1_1550 or AP012330_1_258 or AP012330_1_813 or AP012330_1_875 or AP012330_1_995 | -
hexanoyl-[acyl-carrier protein]:malonyl-[acyl-carrier-protein] C-acyltransferase (decarboxylating) | H+ + Hexanoyl-ACP + Malonyl-acyl-carrierprotein- -> CO2 + 3-oxooctanoyl-acp + ACP | cytosol | 2.3.1.85, 2.3.1.86 | AP012330_1_1550 or AP012330_1_813 or AP012330_1_875 or AP012330_1_995 | -
(3R)-3-Hydroxyoctanoyl-[acyl-carrier-protein]:NADP+ oxidoreductase | NADP + (R)-3-Hydroxyoctanoyl-[acyl-carrier protein] <-> H+ + NADPH + 3-oxooctanoyl-acp | cytosol | 2.3.1.85, 2.3.1.86 | AP012330_1_1550 or AP012330_1_258 or AP012330_1_813 or AP012330_1_875 or AP012330_1_995 | -
(3R)-3-Hydroxypalmitoyl-[acyl-carrier-protein] hydro-lyase | R-3-hydroxypalmitoyl-acyl-carrierprotein- <-> H2O + (2E)-Hexadecenoyl-[acp] | cytosol | 2.3.1.85, 2.3.1.86 | AP012330_1_1550 or AP012330_1_258 or AP012330_1_813 or AP012330_1_875 or AP012330_1_995 | -
Hexadecanoyl-[acyl-carrier protein]:malonyl-CoA C-acyltransferase(decarboxylating, oxoacyl- and enoyl-reducing) | H+ + NADH + (2E)-Hexadecenoyl-[acp] -> NAD + hexadecanoyl-acp | cytosol | 2.3.1.85, 2.3.1.86 | AP012330_1_1550 or AP012330_1_258 or AP012330_1_813 or AP012330_1_875 or AP012330_1_995 | -
(3R)-3-Hydroxybutanoyl-[acyl-carrier-protein] hydro-lyase | (R)-3-Hydroxyoctanoyl-[acyl-carrier protein] -> H2O + (2E)-Octenoyl-[acp] | cytosol | 2.3.1.85, 2.3.1.86 | AP012330_1_1550 or AP012330_1_258 or AP012330_1_813 or AP012330_1_875 or AP012330_1_995 | -
Octanoyl-[acyl-carrier protein]:malonyl-CoA C-acyltransferase(decarboxylating, oxoacyl- and enoyl-reducing) | H+ + NADH + (2E)-Octenoyl-[acp] -> NAD + Octanoyl-ACP | cytosol | 2.3.1.85, 2.3.1.86 | AP012330_1_1550 or AP012330_1_258 or AP012330_1_813 or AP012330_1_875 or AP012330_1_995 | -
Octanoyl-[acyl-carrier protein]:malonyl-[acyl-carrier-protein] C-acyltransferase (decarboxylating) | H+ + Octanoyl-ACP + Malonyl-acyl-carrierprotein- -> CO2 + 3-oxodecanoyl-acp + ACP | cytosol | 2.3.1.85, 2.3.1.86 | AP012330_1_1550 or AP012330_1_813 or AP012330_1_875 or AP012330_1_995 | -
(3R)-3-Hydroxydecanoyl-[acyl-carrier-protein]:NADP+ oxidoreductase | H+ + NADPH + 3-oxodecanoyl-acp -> NADP + (R)-3-Hydroxydecanoyl-[acyl-carrier protein] | cytosol | 2.3.1.85, 2.3.1.86 | AP012330_1_1550 or AP012330_1_258 or AP012330_1_813 or AP012330_1_875 or AP012330_1_995 | -
(3R)-3-Hydroxybutanoyl-[acyl-carrier-protein] hydro-lyase | (R)-3-Hydroxydecanoyl-[acyl-carrier protein] <-> H2O + (2E)-Decenoyl-[acp] | cytosol | 2.3.1.85, 2.3.1.86 | AP012330_1_1550 or AP012330_1_258 or AP012330_1_813 or AP012330_1_875 or AP012330_1_995 | -
Decanoyl-[acyl-carrier protein]:malonyl-CoA C-acyltransferase(decarboxylating, oxoacyl- and enoyl-reducing) | H+ + NADH + (2E)-Decenoyl-[acp] -> NAD + Decanoyl-ACP | cytosol | 2.3.1.85, 2.3.1.86 | AP012330_1_1550 or AP012330_1_258 or AP012330_1_813 or AP012330_1_875 or AP012330_1_995 | -
Decanoyl-[acyl-carrier protein]:malonyl-[acyl-carrier-protein] C-acyltransferase (decarboxylating) | H+ + Decanoyl-ACP + Malonyl-acyl-carrierprotein- -> CO2 + 3-oxododecanoyl-acp + ACP | cytosol | 2.3.1.85, 2.3.1.86 | AP012330_1_1550 or AP012330_1_813 or AP012330_1_875 or AP012330_1_995 | -
(3R)-3-Hydroxydodecanoyl-[acyl-carrier-protein]:NADP+ oxidoreductase | NADP + D-3-Hydroxydodecanoyl-[acp] <-> H+ + NADPH + 3-oxododecanoyl-acp | cytosol | 2.3.1.85, 2.3.1.86 | AP012330_1_1550 or AP012330_1_258 or AP012330_1_813 or AP012330_1_875 or AP012330_1_995 | -
(3R)-3-Hydroxypalmitoyl-[acyl-carrier-protein] hydro-lyase | HMA <-> H2O + (2E)-Tetradecenoyl-[acp] | cytosol | 2.3.1.85, 2.3.1.86 | AP012330_1_1550 or AP012330_1_258 or AP012330_1_813 or AP012330_1_875 or AP012330_1_995 | -
Tetradecanoyl-[acyl-carrier protein]:malonyl-CoA C-acyltransferase(decarboxylating, oxoacyl- and enoyl-reducing) | H+ + NADH + (2E)-Tetradecenoyl-[acp] -> NAD + Myristoyl-ACP | cytosol | 2.3.1.85, 2.3.1.86 | AP012330_1_1550 or AP012330_1_258 or AP012330_1_813 or AP012330_1_875 or AP012330_1_995 | -
Tetradecanoyl-[acyl-carrier protein]:malonyl-[acyl-carrier-protein] C-acyltransferase (decarboxylating) | H+ + Myristoyl-ACP + Malonyl-acyl-carrierprotein- -> CO2 + 3-oxohexadecanoyl-acp + ACP | cytosol | 2.3.1.85, 2.3.1.86 | AP012330_1_1550 or AP012330_1_813 or AP012330_1_875 or AP012330_1_995 | -
(3R)-3-Hydroxypalmitoyl-[acyl-carrier-protein]:NADP+ oxidoreductase | NADP + R-3-hydroxypalmitoyl-acyl-carrierprotein- <-> H+ + NADPH + 3-oxohexadecanoyl-acp | cytosol | 2.3.1.85, 2.3.1.86 | AP012330_1_1550 or AP012330_1_258 or AP012330_1_813 or AP012330_1_875 or AP012330_1_995 | -
(3R)-3-Hydroxybutanoyl-[acyl-carrier protein]:NADP+ oxidoreductase | NADP + (R)-3-Hydroxybutanoyl-[acyl-carrier protein] <-> H+ + NADPH + Acetoacetyl-ACP | cytosol | 2.3.1.85, 2.3.1.86 | AP012330_1_1550 or AP012330_1_258 or AP012330_1_813 or AP012330_1_875 or AP012330_1_995 | -
Acyl-[acyl-carrier-protein]:malonyl-[acyl-carrier-protein] C-acyltransferase (decarboxylating) | H+ + Malonyl-acyl-carrierprotein- + Acetyl-ACP -> CO2 + Acetoacetyl-ACP + ACP | cytosol | 2.3.1.85, 2.3.1.86 | AP012330_1_1550 or AP012330_1_813 or AP012330_1_875 or AP012330_1_995 | -

Genes: AP012330_1_1550, AP012330_1_258, AP012330_1_813, AP012330_1_875, AP012330_1_995

Subsystem: oleate biosynthesis IV (anaerobic)